# Chlorocyclohexane and chlorobenzene degradation - Acidovorax carolinensis P3
KEGG pathway acis00361
Organism: Acidovorax carolinensis P3 (Prokaryotes > Bacteria > Betaproteobacteria > Acidovorax)
Genes are placed on KEGG's reference pathway by orthology. The organism may not use every step.
Class: Metabolism > Xenobiotics biodegradation and metabolism

Benzene degradation, benzene => catechol (module M00548, complete in this genome)
1. Benzene => Phenol. Benzene + Oxygen + NADH + H+ <=> Phenol + NAD+ + H2O (R10042, EC 1.14.13.244). Catalysed by phenol/toluene 2-monooxygenase (NADH) P3/A3: CBP35_17800; phenol/toluene 2-monooxygenase (NADH) P1/A1: CBP35_17810; phenol/toluene 2-monooxygenase (NADH) P2/A2: CBP35_17805; phenol/toluene 2-monooxygenase (NADH) P4/A4: CBP35_17795; phenol/toluene 2-monooxygenase (NADH) P5/A5: CBP35_17790; phenol/toluene 2-monooxygenase (NADH) P0/A0: CBP35_17815.
2. Phenol => Catechol. Phenol + Oxygen + NADH + H+ <=> Catechol + NAD+ + H2O (R10043, EC 1.14.13.244). Catalysed by phenol/toluene 2-monooxygenase (NADH) P3/A3: CBP35_17800; phenol/toluene 2-monooxygenase (NADH) P1/A1: CBP35_17810; phenol/toluene 2-monooxygenase (NADH) P2/A2: CBP35_17805; phenol/toluene 2-monooxygenase (NADH) P4/A4: CBP35_17795; phenol/toluene 2-monooxygenase (NADH) P5/A5: CBP35_17790; phenol/toluene 2-monooxygenase (NADH) P0/A0: CBP35_17815.

Further reactions
- Chloranil => Tetrachlorohydroquinone. Tetrachlorohydroquinone + NAD+ <=> Chloranil + NADH + H+ (R11585, EC 1.1.1.404). Catalysed by tetrachlorobenzoquinone reductase: CBP35_01040.
- 2,5-Dichloro-carboxymethylenebut-2-en-4-olide => 2,5-Dichloro-4-oxohex-2-enedioate. 2,5-Dichloro-carboxymethylenebut-2-en-4-olide + H2O <=> 2,5-Dichloro-4-oxohex-2-enedioate (R06835, EC 3.1.1.45). Catalysed by carboxymethylenebutenolidase: CBP35_04400.
- cis-2-Chloro-4-carboxymethylenebut-2-en-1,4-olide => 2-Chloromaleylacetate. cis-2-Chloro-4-carboxymethylenebut-2-en-1,4-olide + H2O <=> 2-Chloromaleylacetate (R05511, EC 3.1.1.45). Catalysed by carboxymethylenebutenolidase: CBP35_04400.
- trans-4-Carboxymethylenebut-2-en-4-olide => 2-Maleylacetate. trans-4-Carboxymethylenebut-2-en-4-olide + H2O <=> 2-Maleylacetate (R06838, EC 3.1.1.45). Catalysed by carboxymethylenebutenolidase: CBP35_04400.
- 4-Chlorocatechol => 3-Chloro-cis,cis-muconate. 4-Chlorocatechol + Oxygen <=> 3-Chloro-cis,cis-muconate (R04258, EC 1.13.11.1). Catalysed by catechol 1,2-dioxygenase: CBP35_10580.
- cis-4-Carboxymethylenebut-2-en-4-olide => 2-Maleylacetate. cis-4-Carboxymethylenebut-2-en-4-olide + H2O <=> 2-Maleylacetate (R03893, EC 3.1.1.45). Catalysed by carboxymethylenebutenolidase: CBP35_04400.
- 3-Chloro-cis,cis-muconate => Protoanemonin. 3-Chloro-cis,cis-muconate <=> Protoanemonin + Hydrochloric acid + CO2 (R05390, EC 5.5.1.1). Catalysed by muconate cycloisomerase: CBP35_02240, CBP35_10565.
- Protoanemonin => cis-Acetylacrylate. Protoanemonin + H2O <=> cis-Acetylacrylate (R05510, EC 3.1.1.45). Catalysed by carboxymethylenebutenolidase: CBP35_04400.
- 4-Chlorocatechol => 5-Chloro-2-hydroxymuconic semialdehyde. 4-Chlorocatechol + Oxygen <=> 5-Chloro-2-hydroxymuconic semialdehyde (R05406, EC 1.13.11.2). Catalysed by catechol 2,3-dioxygenase: CBP35_17780.
- Tetrachlorocatechol => Tetrachloro-cis,cis-muconate. Tetrachlorocatechol + Oxygen <=> Tetrachloro-cis,cis-muconate (R09134, EC 1.13.11.1). Catalysed by catechol 1,2-dioxygenase: CBP35_10580.
- 2,3,5-Trichlorodienelactone => 2,3,5-Trichloromaleylacetate. 2,3,5-Trichlorodienelactone + H2O <=> 2,3,5-Trichloromaleylacetate (R09136, EC 3.1.1.45). Catalysed by carboxymethylenebutenolidase: CBP35_04400.

Modules complete in this genome
- Benzene degradation, benzene => catechol (M00548)
